Cardiolipin Biosynthesis CL(15:1(9Z)/15:1(11Z)/16:1(11Z)/20:1(11Z)) (PW012143)

Organism: Saccharomyces cerevisiae S288C
Source: YMDB

Proteins
Probable 1-acyl-sn-glycerol-3-phosphate acyltransferase (SLC1, YDL052C, P33333); Glycerol-3-phosphate O-acyltransferase 1 (GPT1, YBL011W, P32784); Glycerol-3-phosphate O-acyltransferase 2 (GPT2, YKR067W, P36148); Lysophospholipid acyltransferase (ALE1, YOR175C, Q08548); CDP-diacylglycerol--glycerol-3-phosphate 3-phosphatidyltransferase (PGS1, YCL004W, P25578); Phosphatidate cytidylyltransferase (CDS1, YBR029C, P38221); Cardiolipin synthase (CRD1, YDL142C, Q07560); Lipase 5 (TGL5, YOR081C, Q12043); Lipase 4 (TGL4, YKR089C, P36165); Phosphatidylglycerophosphatase GEP4, mitochondrial (GEP4, YHR100C, P38812); Taz1p (N1NWI7); Cld1p (N1P9W4); Mitochondrial distribution and morphology protein 35 (MDM35, YKL053C-A, O60200); Mitochondrial distribution and morphology protein 10 (MDM10, YAL010C, P18409); Maintenance of mitochondrial morphology protein 1 (MMM1, YLL006W, P41800); Mitochondrial distribution and morphology protein 34 (MDM34, YGL219C, P53083); Phosphatidate cytidylyltransferase, mitochondrial (TAM41, YGR046W, P53230); Protein UPS1, mitochondrial (UPS1, YLR193C, Q05776); Lysophosphatidic acid:oleoyl-CoA acyltransferase 1 (LOA1, YPR139C, Q06508); Mitochondrial distribution and morphology protein 12 (MDM12, YOL009C, Q92328)

Metabolites
Coenzyme A; Glycerol 3-phosphate; Pyrophosphate; LPA(16:0/0:0); Cytidine triphosphate; Palmityl-CoA; Dihydroxyacetone phosphate; Cytidine monophosphate; NADPH; NADP; hexadec-2-enoyl-CoA; palmitoyl-CoA; hydron; water; phosphate; PA(16:0/16:1(9Z)); CL(15:1(9Z)/15:1(11Z)/16:1(11Z)/20:1(11Z)); 1-MLCL(0:0/16:0/16:0/16:0); 2-MLCL(16:0/16:0/16:0/0:0); CDP-DG(15:1(9Z)/15:1(11Z)); CDP-DG(16:1(11Z)/20:1(11Z)); PA(15:1(9Z)/15:1(11Z)); PGP(15:1(9Z)/15:1(11Z)); PG(15:1(9Z)/15:1(11Z)); Glycerone phosphate

Reactions of these enzymes among the pathway's metabolites
1. PA(15:1(9Z)/15:1(11Z)) + Hydrogen Ion + Cytidine triphosphate => Pyrophosphate + CDP-DG(15:1(9Z)/15:1(11Z)); enzyme: Phosphatidate cytidylyltransferase (CDS1), Phosphatidate cytidylyltransferase, mitochondrial (TAM41)
2. CDP-DG(15:1(9Z)/15:1(11Z)) + Glycerol 3-phosphate => PGP(15:1(9Z)/15:1(11Z)) + Hydrogen Ion + Cytidine monophosphate; enzyme: CDP-diacylglycerol--glycerol-3-phosphate 3-phosphatidyltransferase (PGS1)
3. PGP(15:1(9Z)/15:1(11Z)) + Water => Phosphate + PG(15:1(9Z)/15:1(11Z)); enzyme: Phosphatidylglycerophosphatase GEP4, mitochondrial (GEP4)
4. PG(15:1(9Z)/15:1(11Z)) + CDP-DG(16:1(11Z)/20:1(11Z)) => Cytidine monophosphate + Hydrogen Ion + CL(15:1(9Z)/15:1(11Z)/16:1(11Z)/20:1(11Z)); enzyme: Cardiolipin synthase (CRD1)
5. CL(15:1(9Z)/15:1(11Z)/16:1(11Z)/20:1(11Z)) => 1-MLCL(0:0/16:0/16:0/16:0); enzyme: Cld1p (N1P9W4)
6. 2-MLCL(16:0/16:0/16:0/0:0) => CL(15:1(9Z)/15:1(11Z)/16:1(11Z)/20:1(11Z)); enzyme: Taz1p (N1NWI7)